Nicotinate and nicotinamide metabolism in Desulfovibrio vulgaris subsp. vulgaris (strain DP4)
Subsystem of Path2Models BMID000000140251, a genome-scale metabolic model of Desulfovibrio vulgaris subsp. vulgaris (strain DP4). It holds 22 reactions and 18 genes.
The model assigns no subsystems; reactions are grouped by the KEGG pathway of their KEGG reaction, so a group may be only a fragment of its pathway. Arrows are two-way because the pipeline did not curate directions.

- H(+) + hydrogen peroxide + Iminoaspartate ⇌ dioxygen + L-aspartate(1-) in the intracellular. L-aspartate:oxygen oxidoreductase (EC 1.4.3.16), encoded by Dvul_0288 or Dvul_1351 or MetaCyc_GHS0_1395_MONOMER.
- H(+) + H(+) + Iminoaspartate + NADPH ⇌ L-aspartate(1-) + NADP(+) in the intracellular. L-aspartate:NADP+ oxidoreductase (deaminating) (EC 1.4.1.21), encoded by Dvul_0288 or Dvul_1351.
- H(+) + H(+) + NADH(2-) + Iminoaspartate ⇌ L-aspartate(1-) + NAD(+) in the intracellular. L-aspartate:NAD+ oxidoreductase (deaminating) (EC 1.4.1.21), encoded by Dvul_0288 or Dvul_1351.
- H2O + ATP + deamido-NAD(2-) + L-glutamine zwitterion ⇌ H(+) + diphosphate(3-) + AMP + NAD(+) + L-glutamate in the intracellular. Deamido-NAD+:L-glutamine amido-ligase (AMP-forming) (EC 6.3.1.5, 6.3.5.1), encoded by Dvul_1524 or MetaCyc_GHS0_1572_MONOMER.
- H(+) + ATP + beta-nicotinamide D-ribonucleotide ⇌ diphosphate(3-) + NAD(+) in the intracellular. ATP:nicotinamide-nucleotide adenylyltransferase (EC 2.7.7.1, 2.7.7.18), encoded by Dvul_1214.
- H(+) + NADP(+) + ADP ⇌ ATP + NAD(+) in the intracellular. ATP:NAD+ 2'-phosphotransferase (EC 2.7.1.23), encoded by Dvul_1276 or MetaCyc_GHS0_1319_MONOMER.
- H(+) + diphosphate(3-) + AMP + NAD(+) ⇌ NH4(+) + ATP + deamido-NAD(2-) in the intracellular. deamido-NAD+:ammonia ligase (AMP-forming) (EC 6.3.1.5, 6.3.5.1), encoded by Dvul_1524 or MetaCyc_GHS0_1572_MONOMER.
- H(+) + nicotinate beta-D-ribonucleotide + ATP ⇌ diphosphate(3-) + deamido-NAD(2-) in the intracellular. ATP:nicotinamide-nucleotide adenylyltransferase (EC 2.7.7.1, 2.7.7.18), encoded by Dvul_1214 or MetaCyc_GHS0_1257_MONOMER.
- 2 H(+) + 5-phosphoribosyl diphosphate + quinolinate(2-) ⇌ diphosphate(3-) + CO(2) + nicotinate beta-D-ribonucleotide in the intracellular. Nicotinate-nucleotide:pyrophosphate phosphoribosyltransferase (carboxylating) (EC 2.4.2.19), encoded by Dvul_1353 or MetaCyc_GHS0_1397_MONOMER.
- nicotinate beta-D-ribonucleotide + H2O ⇌ beta-D-ribosylnicotinate + phosphate in the intracellular. Nicotinate D-ribonucleotide phosphohydrolase (EC 3.1.3.5), encoded by Dvul_1090.
- H(+) + nicotinate + alpha-D-ribose 1-phosphate(2-) ⇌ beta-D-ribosylnicotinate + phosphate in the intracellular. Nicotinate D-ribonucleoside:orthophosphate ribosyltransferase (EC 2.4.2.1), encoded by Dvul_1011.
- H(+) + nicotinate + 5-phosphoribosyl diphosphate ⇌ diphosphate(3-) + nicotinate beta-D-ribonucleotide in the intracellular. Nicotinate D-ribonucleotide:diphosphate phosphoribosyltransferase (EC 2.4.2.11), no gene assigned.
- H2O + beta-nicotinamide D-ribonucleotide ⇌ NH4(+) + nicotinate beta-D-ribonucleotide in the intracellular. Nicotinamide-D-ribonucleotide amidohydrolase (EC 3.5.1.42), encoded by MetaCyc_GHS0_2018_MONOMER.
- H2O + nicotinamide ⇌ NH4(+) + nicotinate in the intracellular. Nicotinamide amidohydrolase (EC 3.5.1.19), encoded by MetaCyc_GHS0_2230_MONOMER.
- NADPH + NAD(+) ⇌ NADH(2-) + NADP(+) in the intracellular. NADPH:NAD+ oxidoreductase (EC 1.6.1.1, 1.6.1.2), encoded by Dvul_1276.
- H2O + NADP(+) ⇌ NAD(+) + phosphate in the intracellular. NADP+ 2'-phosphohydrolase (EC 3.1.3.-), no gene assigned.
- H2O + NAD(+) ⇌ H(+) + nicotinamide + ADP-D-ribose in the intracellular. NAD nucleosidase, mitochondrial (EC 3.2.2.5, 3.2.2.6, 3.5.1.-), no gene assigned.
- H(+) + nicotinamide + alpha-D-ribose 1-phosphate(2-) ⇌ beta-nicotinamide D-riboside + phosphate in the intracellular. N-Ribosylnicotinamide:orthophosphate ribosyltransferase (EC 2.4.2.1), encoded by Dvul_1011.
- H2O + beta-nicotinamide D-ribonucleotide ⇌ beta-nicotinamide D-riboside + phosphate in the intracellular. Nicotinamide ribonucleotide phosphohydrolase (EC 3.1.3.5), encoded by Dvul_1090.
- H2O + beta-nicotinamide D-ribonucleotide ⇌ H(+) + nicotinamide + D-ribose 5-phosphate in the intracellular. Nicotinamide D-ribonucleotide phosphoribohydrolase (EC 3.2.2.14), no gene assigned.
- H2O + NAD(+) ⇌ 2 H(+) + AMP + beta-nicotinamide D-ribonucleotide in the intracellular. NAD+ phosphohydrolase (EC 3.6.1.22, 3.6.1.9, 6.5.1.2), encoded by MetaCyc_GHS0_2891_MONOMER.
- Iminoaspartate + glycerone phosphate ⇌ 2 H2O + quinolinate(2-) + phosphate in the intracellular. glycerone phosphate:iminosuccinate alkyltransferase (cyclizing) (EC 2.5.1.72), encoded by Dvul_1352 or MetaCyc_GHS0_1396_MONOMER.